Cardiolipin Biosynthesis CL(a-13:0/i-24:0/i-18:0/i-20:0) (SMP0049029, PW049937)

Organism: Homo sapiens
Category: Disease

Summary
Cardiolipin (CL) is an important component of the inner mitochondrial membrane where it constitutes about 20% of the total lipid composition. It is essential for the optimal function of numerous enzymes that are involved in mitochondrial energy metabolism. (Wikipedia) Cardiolipin biosynthesis occurs mainly in the mitochondria, but there also exists an alternative synthesis route for CDP-diacylglycerol that takes place in the endoplasmic reticulum. This second route may supplement this pathway. All membrane-localized enzymes are coloured dark green in the image. First, dihydroxyacetone phosphate (or glycerone phosphate) from glycolysis is used by the cytosolic enzyme glycerol-3-phosphate dehydrogenase [NAD(+)] to synthesize sn-glycerol 3-phosphate. Second, the mitochondrial outer membrane enzyme glycerol-3-phosphate acyltransferase esterifies an acyl-group to the sn-1 position of sn-glycerol 3-phosphate to form 1-acyl-sn-glycerol 3-phosphate (lysophosphatidic acid or LPA). Third, the enzyme 1-acyl-sn-glycerol-3-phosphate acyltransferase converts LPA into phosphatidic acid (PA or 1,2-diacyl-sn-glycerol 3-phosphate) by esterifying an acyl-group to the sn-2 position of the glycerol backbone. PA is then transferred to the inner mitochondrial membrane to continue cardiolipin synthesis. Fourth, magnesium-dependent phosphatidate cytidylyltransferase catalyzes the conversion of PA into CDP-diacylglycerol. Fifth, CDP-diacylglycerol--glycerol-3-phosphate 3-phosphatidyltransferase synthesizes phosphatidylglycerophosphate (PGP). Sixth, phosphatidylglycerophosphatase and protein-tyrosine phosphatase dephosphorylates PGP to form phosphatidylglycerol (PG). Last, cardiolipin synthase catalyzes the synthesis of cardiolipin by transferring a phosphatidyl group from a second CDP-diacylglycerol to PG. It requires a divalent metal cation cofactor. Newly synthesized cardiolipins undergo remodeling, a process carried out by the enzyme tafazzin. A mutated tafazzin gene disrupts this post-synthetic remodeling and causes Barth syndrome (BTHS), an X-linked human disease (PMID: 16973164). BTHS patients seem to lack acyl specificity and consequently, many potential cardiolipin species can exist (PMID: 16226238).

Proteins
Phosphatidate cytidylyltransferase 2 (CDS2, O95674); Cardiolipin synthase (CRLS1, Q9UJA2); CDP-diacylglycerol--glycerol-3-phosphate 3-phosphatidyltransferase, mitochondrial (PGS1, Q32NB8); Glycerol-3-phosphate acyltransferase 1, mitochondrial (GPAM, Q9HCL2); Glycerol-3-phosphate dehydrogenase [NAD(+)], cytoplasmic (GPD1, P21695); Phosphatidylglycerophosphatase and protein-tyrosine phosphatase 1 (PTPMT1, Q8WUK0); 1-acyl-sn-glycerol-3-phosphate acyltransferase epsilon (AGPAT5, Q9NUQ2)

Metabolites
Anteisotridecanoyl-CoA; CDP-DG(a-13:0/i-24:0); CDP-DG(i-18:0/i-20:0); CL(a-13:0/i-24:0/i-18:0/i-20:0); Coenzyme A; Cytidine monophosphate; Cytidine triphosphate; Dihydroxyacetone phosphate; Glycerol 3-phosphate; Hydrogen Ion; Isotetracosanoyl-CoA; LPA(a-13:0/0:0); NAD; NADH; PA(a-13:0/i-24:0); PG(a-13:0/i-24:0); PGP(a-13:0/i-24:0); Phosphate; Pyrophosphate; Water

Steps
1. NADH + Dihydroxyacetone phosphate + Hydrogen Ion => NAD + Glycerol 3-phosphate; catalyst: Glycerol-3-phosphate dehydrogenase [NAD(+)], cytoplasmic (GPD1)
2. Anteisotridecanoyl-CoA + Glycerol 3-phosphate => Coenzyme A + LPA(a-13:0/0:0); catalyst: Glycerol-3-phosphate acyltransferase 1, mitochondrial (GPAM)
3. Isotetracosanoyl-CoA + LPA(a-13:0/0:0) => Coenzyme A + PA(a-13:0/i-24:0); catalyst: 1-acyl-sn-glycerol-3-phosphate acyltransferase epsilon (AGPAT5)
4. PA(a-13:0/i-24:0) + Cytidine triphosphate => CDP-DG(a-13:0/i-24:0) + Pyrophosphate; catalyst: Phosphatidate cytidylyltransferase 2 (CDS2); EC 2.7.7.41
5. CDP-DG(a-13:0/i-24:0) + Glycerol 3-phosphate => Cytidine monophosphate + PGP(a-13:0/i-24:0); catalyst: CDP-diacylglycerol--glycerol-3-phosphate 3-phosphatidyltransferase, mitochondrial (PGS1); EC 2.7.8.5
6. Water + PGP(a-13:0/i-24:0) => PG(a-13:0/i-24:0) + Phosphate; catalyst: Phosphatidylglycerophosphatase and protein-tyrosine phosphatase 1 (PTPMT1)
7. PG(a-13:0/i-24:0) + CDP-DG(i-18:0/i-20:0) => Cytidine monophosphate + CL(a-13:0/i-24:0/i-18:0/i-20:0); catalyst: Cardiolipin synthase (CRLS1)

Linked pathways
Glycolysis via Dihydroxyacetone phosphate

References
PMID 16678169, PMID 21173190, PMID 22409430, PMID 18238778, PMID 16460752, PMID 24549054, PMID 7772607, PMID 14702039, PMID 17974005